Aliivibrio_salmonicida_A_A32_bc76_testmultiplegenomes (TheMEMOLab/SalmonMicrobialGenomeAtlas_SMGA): Methionine and cysteine metabolism
Organism: Aliivibrio salmonicida
21 reactions and 26 genes.

1. Methyltransferase (5MTHCYST)
   5 Methyltetrahydropteroyltri L glutamate + S-Adenosyl-L-homocysteine + H+ <-> S-Adenosyl-L-methionine + Tetrahydropteroyltri L glutamate  (cytosol)
   Genes: Aliivibrio_salmonicida_A_A32_bc76__testmultiplegenomes.RAST.CDS.844

2. S-adenosylhomocysteine nucleosidase reversible (AHCYSNS_r), EC 3.2.2.9
   S-Adenosyl-L-homocysteine + H2O <-> Adenine + S-Ribosyl-L-homocysteine  (cytosol)
   Genes: Aliivibrio_salmonicida_A_A32_bc76__testmultiplegenomes.RAST.CDS.915 or Aliivibrio_salmonicida_A_A32_bc76__testmultiplegenomes.RAST.CDS.3609 or Aliivibrio_salmonicida_A_A32_bc76__testmultiplegenomes.RAST.CDS.2400

3. S-ribosylhomocysteine cleavage enzyme (RHCCE), EC 4.4.1.21
   S-Ribosyl-L-homocysteine -> 4,5-dihydroxy-2,3-pentanedione + L-homocysteine  (cytosol)
   Genes: Aliivibrio_salmonicida_A_A32_bc76__testmultiplegenomes.RAST.CDS.530

4. 5-MethyltetrahydrofolateL-homocysteine S-methyltransferase (METSr)
   5-Methyltetrahydrofolate + L-homocysteine <-> H+ + L-methionine + 5,6,7,8-Tetrahydrofolate  (cytosol)
   Genes: Aliivibrio_salmonicida_A_A32_bc76__testmultiplegenomes.RAST.CDS.317

5. Methionine Adenosyltransferase (METAT), EC 2.5.1.6
   ATP + H2O + L-methionine -> S-Adenosyl-L-methionine + phosphate + Diphosphate  (cytosol)
   Genes: Aliivibrio_salmonicida_A_A32_bc76__testmultiplegenomes.RAST.CDS.432

6. 5 methyltetrahydropteroyltriglutamate homocysteine S methyltransferase (MTHPTGHM)
   5 Methyltetrahydropteroyltri L glutamate + L-homocysteine -> L-methionine + Tetrahydropteroyltri L glutamate  (cytosol)
   Genes: Aliivibrio_salmonicida_A_A32_bc76__testmultiplegenomes.RAST.CDS.844

7. homoserine O-succinyltransferase (HSST), EC 2.3.1.46
   L-homoserine + Succinyl-CoA -> CoA + O-Succinyl-L-homoserine  (cytosol)
   Genes: Aliivibrio_salmonicida_A_A32_bc76__testmultiplegenomes.RAST.CDS.2329

8. O-succinylhomoserine lyase (L-cysteine) (SHSL1), EC 2.5.1.48
   L-cysteine + O-Succinyl-L-homoserine -> L-cystathionine + H+ + Succinate  (cytosol)
   Genes: Aliivibrio_salmonicida_A_A32_bc76__testmultiplegenomes.RAST.CDS.2538

9. cystathionine b-lyase (CYSTL), EC 4.4.1.8
   L-cystathionine + H2O -> L-homocysteine + Ammonium + Pyruvate  (cytosol)
   Genes: Aliivibrio_salmonicida_A_A32_bc76__testmultiplegenomes.RAST.CDS.1570

10. O-succinylhomoserine lyase (H2S), irreversible (SHSL2), EC 2.5.1.-, 2.5.1.48
   Hydrogen sulfide + O-Succinyl-L-homoserine -> H+ + L-homocysteine + Succinate  (cytosol)
   Genes: Aliivibrio_salmonicida_A_A32_bc76__testmultiplegenomes.RAST.CDS.2538

11. O-succinylhomoserine lyase (elimination) (SHSL4)
   H2O + O-Succinyl-L-homoserine -> 2-Oxobutanoate + H+ + Ammonium + Succinate  (cytosol)
   Genes: Aliivibrio_salmonicida_A_A32_bc76__testmultiplegenomes.RAST.CDS.2538

12. L-methionine-S-oxide reductase (METSOXR1), EC 1.8.4.13, 1.8.4.14
   L-Methionine Sulfoxide + Reduced thioredoxin -> H2O + L-methionine + Oxidized thioredoxin  (cytosol)
   Genes: Aliivibrio_salmonicida_A_A32_bc76__testmultiplegenomes.RAST.CDS.3712

13. cysteine synthase (Thiosulfate) (CYSS3r)
   O-Acetyl-L-serine + Reduced thioredoxin + thiosulfate(2-) <-> Acetate + L-cysteine + H+ + Sulfite + Oxidized thioredoxin  (cytosol)
   Genes: Aliivibrio_salmonicida_A_A32_bc76__testmultiplegenomes.RAST.CDS.2177

14. Cysteine Transaminase (CYSTA), EC 2.6.1.1, 2.6.1.3
   2-Oxoglutarate + L-cysteine <-> L-glutamate + 3-mercaptopyruvate  (cytosol)
   Genes: Aliivibrio_salmonicida_A_A32_bc76__testmultiplegenomes.RAST.CDS.1612 or Aliivibrio_salmonicida_A_A32_bc76__testmultiplegenomes.RAST.CDS.2317 or Aliivibrio_salmonicida_A_A32_bc76__testmultiplegenomes.RAST.CDS.1136 or Aliivibrio_salmonicida_A_A32_bc76__testmultiplegenomes.RAST.CDS.2888

15. O-Acetyl-L-homoserine succinate-lyase (adding cysteine) (METB1), EC 2.5.1.48
   O-Acetyl-L-homoserine + L-cysteine -> Acetate + L-cystathionine + H+  (cytosol)
   Genes: Aliivibrio_salmonicida_A_A32_bc76__testmultiplegenomes.RAST.CDS.2538

16. L-methionine-R-sulfoxide reductase (METSOXR2), EC 1.8.4.14
   L-methionine-R-sulfoxide + Reduced thioredoxin -> H2O + L-methionine + Oxidized thioredoxin  (cytosol)
   Genes: Aliivibrio_salmonicida_A_A32_bc76__testmultiplegenomes.RAST.CDS.1459

17. phosphoadenylyl-sulfate reductase (glutaredoxin) (PAPSR2), EC 1.8.4.8
   glutaredoxin (reduced) + Phosphoadenosine phosphosulfate -> glutaredoxin (oxidized) + 2 H+ + adenosine 3,5-bismonophosphate(4-) + Sulfite  (cytosol)
   Genes: Aliivibrio_salmonicida_A_A32_bc76__testmultiplegenomes.RAST.CDS.999 or Aliivibrio_salmonicida_A_A32_bc76__testmultiplegenomes.RAST.CDS.1912

18. RE3009C
   Phosphoadenosine phosphosulfate + Reduced thioredoxin -> 2 H+ + adenosine 3,5-bismonophosphate(4-) + Sulfite + Oxidized thioredoxin  (cytosol)
   Genes: Aliivibrio_salmonicida_A_A32_bc76__testmultiplegenomes.RAST.CDS.279 or (Aliivibrio_salmonicida_A_A32_bc76__testmultiplegenomes.RAST.CDS.47 or Aliivibrio_salmonicida_A_A32_bc76__testmultiplegenomes.RAST.CDS.4272)

19. Serine acetyltransferase (EC 2.3.1.30) (SERATi)
   Acetyl-CoA + L-serine -> O-Acetyl-L-serine + CoA  (cytosol)
   Genes: Aliivibrio_salmonicida_A_A32_bc76__testmultiplegenomes.RAST.CDS.2615

20. cysteine synthase (CYSS), EC 2.5.1.47, 2.5.1.65
   O-Acetyl-L-serine + Hydrogen sulfide -> Acetate + L-cysteine + H+  (cytosol)
   Genes: Aliivibrio_salmonicida_A_A32_bc76__testmultiplegenomes.RAST.CDS.2177

21. L-Serine Ammonia-Lyase Ec:4.3.1.17 (r0060)
   L-serine -> Ammonium + Pyruvate  (cytosol)
   Genes: ((Aliivibrio_salmonicida_A_A32_bc76__testmultiplegenomes.RAST.CDS.3694 or Aliivibrio_salmonicida_A_A32_bc76__testmultiplegenomes.RAST.CDS.1580) and (Aliivibrio_salmonicida_A_A32_bc76__testmultiplegenomes.RAST.CDS.3694 or Aliivibrio_salmonicida_A_A32_bc76__testmultiplegenomes.RAST.CDS.1580)) or Aliivibrio_salmonicida_A_A32_bc76__testmultiplegenomes.RAST.CDS.2812